# RNA polymerase - Bacillus sp. E25
KEGG pathway baez03020
Organism: Bacillus sp. E25 (Prokaryotes > Bacteria > Bacilli > Bacillus)
Projected from a reference pathway through KEGG orthologs, so not all of it need apply to this organism.
Class: Genetic Information Processing > Transcription

Genes
rpoB (DPQ26_00675): (GenBank) DNA-directed RNA polymerase subunit beta [K03043; EC 2.7.7.6]
rpoC (DPQ26_00680): (GenBank) DNA-directed RNA polymerase subunit beta' [K03046; EC 2.7.7.6]
DPQ26_00855: DNA-directed RNA polymerase subunit alpha [K03040; EC 2.7.7.6]
DPQ26_22240: DNA-directed RNA polymerase subunit omega [K03060; EC 2.7.7.6]
DPQ26_29675: DNA-directed RNA polymerase subunit delta [K03048]
